Lactobacillus rhamnosus strain Lrh23 (Tjmoutinho/Lactobacillus): Ascorbate and aldarate metabolism
Organism: Lacticaseibacillus rhamnosus
3 reactions and 4 genes.
The model file names no subsystems; reactions are grouped by the subsystem or pathway that their identifiers have in BiGG, VMH, KEGG or MetaCyc, so a group may be only a fragment of its pathway.

1. galactarate hydro-lyase (5-dehydro-4-deoxy-D-glucarate-forming), EC 4.2.1.42
   D-Mucic acid -> H2O + 5-Dehydro-4-deoxy-D-glucarate  (cytosol)
   Genes: 47715_._143_._peg_._1867

2. L-ascorbate 6-phosphate lactonase, EC 3.1.1.-
   H2O + L-Ascorbate 6-phosphate -> 3-keto-L-gulonate-6-phosphate  (cytosol)
   Genes: 47715_._143_._peg_._2380 or 47715_._143_._peg_._97

3. rxn07493, EC 2.7.7.-, 2.7.7.69
   Phosphate + H+ + GDP-L-galactose <-> GDP + L-Galactose 1-phosphate  (cytosol)
   Genes: 47715_._143_._peg_._869

Genes: 47715_._143_._peg_._1867, 47715_._143_._peg_._2380, 47715_._143_._peg_._97, 47715_._143_._peg_._869